Iron uptake and metabolism in an organism or community that the file does not name
Subsystem of SRR9220176.asm1 (Gibbons-Lab/2021_microbiome_course_data), a genome-scale metabolic model of an organism or community that the file does not name. It holds 4 reactions and 1 gene.
The model file names no subsystems; reactions are grouped by the subsystem or pathway that their identifiers have in BiGG, VMH, KEGG or MetaCyc, so a group may be only a fragment of its pathway.

1. Ferrypioverdine  Pputida specific  Ton dependent transport (FE3PYOVD2tonex)
   Ferrypyoverdine P putida KT2440 specific [extracellular space] + H+ [periplasm] → Ferrypyoverdine P putida KT2440 specific [periplasm] + H+ [cytosol]

2. Ferrypyoverdine  dissociation reduction  Pputida specific (FE3PYOVDDR2)
   2 Ferrypyoverdine P putida KT2440 specific + Reduced pyrroloquinoline-quinone ⇌ 2 Fe2+ + 2 H+ + Pyrroloquinoline-quinone + 2 Pyoverdine P putida specific  (periplasm)

3. Pyoverdine export system (PYOVD2tex)
   ATP [cytosol] + H2O [cytosol] + Pyoverdine P putida specific [periplasm] → ADP [cytosol] + H+ [cytosol] + Phosphate [cytosol] + Pyoverdine P putida specific [extracellular space]
   Genes: k141_42_72

4. Ferripyoverdine complex formation  P putida KT2440 specific (FE3PYOVDL2)
   Iron (Fe3+) + Pyoverdine P putida specific ⇌ Ferrypyoverdine P putida KT2440 specific  (extracellular space)
   Genes: none (spontaneous)